Cardiolipin Biosynthesis CL(18:0/18:4(6Z,9Z,12Z,15Z)/20:5(5Z,8Z,11Z,14Z,17Z)/20:3(11Z,14Z,17Z)) (SMP0650840)

Organism: Rattus norvegicus
Category: Metabolite Pathway / Metabolic

Summary:
Cardiolipin (CL) is an important component of the inner mitochondrial membrane where it constitutes about 20% of the total lipid composition. It is essential for the optimal function of numerous enzymes that are involved in mitochondrial energy metabolism (Wikipedia). Cardiolipin biosynthesis occurs mainly in the mitochondria, but there also exists an alternative synthesis route for CDP-diacylglycerol that takes place in the endoplasmic reticulum. This second route may supplement this pathway. All membrane-localized enzymes are coloured dark green in the image. First, dihydroxyacetone phosphate (or glycerone phosphate) from glycolysis is used by the cytosolic enzyme glycerol-3-phosphate dehydrogenase [NAD(+)] to synthesize sn-glycerol 3-phosphate. Second, the mitochondrial outer membrane enzyme glycerol-3-phosphate acyltransferase esterifies an acyl-group to the sn-1 position of sn-glycerol 3-phosphate to form 1-acyl-sn-glycerol 3-phosphate (lysophosphatidic acid or LPA). Third, the enzyme 1-acyl-sn-glycerol-3-phosphate acyltransferase converts LPA into phosphatidic acid (PA or 1,2-diacyl-sn-glycerol 3-phosphate) by esterifying an acyl-group to the sn-2 position of the glycerol backbone. PA is then transferred to the inner mitochondrial membrane to continue cardiolipin synthesis. Fourth, magnesium-dependent phosphatidate cytidylyltransferase catalyzes the conversion of PA into CDP-diacylglycerol. Fifth, CDP-diacylglycerol--glycerol-3-phosphate 3-phosphatidyltransferase synthesizes phosphatidylglycerophosphate (PGP). Sixth, phosphatidylglycerophosphatase and protein-tyrosine phosphatase dephosphorylates PGP to form phosphatidylglycerol (PG). Last, cardiolipin synthase catalyzes the synthesis of cardiolipin by transferring a phosphatidyl group from a second CDP-diacylglycerol to PG. It requires a divalent metal cation cofactor.

References:
PMID 15057822, PMID 22673903, PMID 15489334, PMID 15632090